Citrate cycle (TCA cycle) in Butyricicoccus sp. N54.MGS-46
Subsystem of 1828556.0 (lanl/friendlyNets), a genome-scale metabolic model of Butyricicoccus sp. N54.MGS-46. It holds 5 reactions and 5 genes.
The model file names no subsystems; reactions are grouped by the subsystem or pathway that their identifiers have in BiGG, VMH, KEGG or MetaCyc, so a group may be only a fragment of its pathway.

- L-Malate <=> H2O + Fumarate in the cytosol. (S)-malate hydro-lyase (fumarate-forming) (EC 4.2.1.2), encoded by WP_118480468.1 or WP_110435236.1.
- Isocitrate <=> cis-Aconitate + H2O in the cytosol. isocitrate hydro-lyase (cis-aconitate-forming) (EC 4.2.1.3), encoded by WP_118480991.1.
- Citrate <=> H2O + cis-Aconitate in the cytosol. citrate hydro-lyase (cis-aconitate-forming) (EC 4.2.1.3, 4.2.1.4), encoded by WP_118480991.1.
- H2O + Acetyl-CoA + Oxaloacetate => CoA + H+ + Citrate in the cytosol. acetyl-CoA:oxaloacetate C-acetyltransferase (thioester-hydrolysing) (EC 2.3.3.1, 2.3.3.16, 2.3.3.3), encoded by WP_118760762.1 or WP_270476961.1.
- ATP + CoA + Succinate => ADP + Phosphate + Succinyl-CoA in the cytosol. Succinate:CoA ligase (ADP-forming) (EC 6.2.1.5), no gene assigned.

Genes: WP_118480468.1, WP_110435236.1, WP_118480991.1, WP_118760762.1, WP_270476961.1